1408283.5 (emmamglass/PATHGENN): Monoterpenoid biosynthesis
Organism: Clostridium botulinum CDC_1436
4 reactions and 1 gene.
The model file names no subsystems; reactions are grouped by the subsystem or pathway that their identifiers have in BiGG, VMH, KEGG or MetaCyc, so a group may be only a fragment of its pathway.

- Limonene + NADPH + O2 + H+ -> (-)-trans-Carveol + H2O + NADP in the cytosol. (-)-Limonene,NADPH:oxygen oxidoreductase (6-hydroxylating) (EC 1.14.13.48), encoded by ag:AAC25032.
- NADP + (-)-trans-Carveol <-> Carvol + NADPH + H+ in the cytosol. Carveol Dehydrogenase (EC 1.1.1.243), encoded by ag:AAC25032.
- NADPH + O2 + H+ + Limonene -> Perillyl alcohol + H2O + NADP in the cytosol. (-)-Limonene,NADPH:oxygen oxidoreductase (7-hydroxylating) (EC 1.14.13.49), encoded by ag:AAC25032.
- H2O + Geranyldiphosphate <-> Fenchyl alcohol + PPi + H+ in the cytosol. Geranyl-Diphosphate Diphosphate-Lyase [Cyclizing, (-)-Endo-Fenchol-Forming] (EC 4.2.3.10), no gene assigned.